alpha-Linolenic acid metabolism in Clostridium tetani (strain Massachusetts / E88)
Subsystem of Path2Models BMID000000140941, a genome-scale metabolic model of Clostridium tetani (strain Massachusetts / E88). It holds 3 reactions and 2 genes.
The model assigns no subsystems; reactions are grouped by the KEGG pathway of their KEGG reaction, so a group may be only a fragment of its pathway. Arrows are two-way because the pipeline did not curate directions.

reaction | equation | compartment | EC | gene rule | PMID
MNXR17657_i: R07898 | H(+) + NADH(2-) + OPC4-3-ketoacyl-CoA <-> OPC4-3-hydroxyacyl-CoA + NAD(+) | intracellular | 1.1.1.211, 1.1.1.35 | MetaCyc_GJAM_1910_MONOMER or MetaCyc_GJAM_2238_MONOMER | -
MNXR17653_i: R07894 | H(+) + NADH(2-) + OPC6-3-ketoacyl-CoA <-> OPC6-3-hydroxyacyl-CoA + NAD(+) | intracellular | 1.1.1.211, 1.1.1.35 | MetaCyc_GJAM_1910_MONOMER or MetaCyc_GJAM_2238_MONOMER | -
MNXR17649_i: R07890 | H(+) + NADH(2-) + OPC8-3-ketoacyl-CoA <-> OPC8-3-hydroxyacyl-CoA + NAD(+) | intracellular | 1.1.1.211, 1.1.1.35 | MetaCyc_GJAM_1910_MONOMER or MetaCyc_GJAM_2238_MONOMER | -